fwgem Ectocarpus sp6 SP: arsenate detoxification I
Organism: Ectocarpus
3 reactions and 7 genes.

1. ATPase-coupled arsenite transmembrane transporter (RXN-22366)
   ATP [cytosol] + an arsenite-[ArsD arsenite metallochaperone] complex [cytosol] + 4 H2O [cytosol] -> ADP [cytosol] + phosphate [cytosol] + arsenous acid [extracellular] + an [ArsD arsenite metallochaperone] [cytosol] + H+ [cytosol]
   Genes: (Ecto_sp6_S_contig120_2212_1) or (Ecto_sp6_S_contig25_7633_1 and Ecto_sp6_S_contig269_8098_1) or (Ecto_sp6_S_contig31_9551_1) or (Ecto_sp6_S_contig120_2212_1 and Ecto_sp6_S_contig309_9353_1) or (Ecto_sp6_S_contig309_9353_1)

2. arsenate reductase (glutaredoxin) (RXN-982)
   arsenate + glutathione + a reduced glutaredoxin + 2 H+ -> arsenous acid + a [glutaredoxin]-glutathione disulfide + H2O  (cytosol)
   Genes: (Ecto_sp6_S_contig36_10607_1) or (Ecto_sp6_S_contig13_2874_1)

3. RXN-21019
   arsenous acid + 3 glutathione -> arsenic triglutathione + 3 H2O  (cytosol)

Genes: Ecto_sp6_S_contig120_2212_1, Ecto_sp6_S_contig25_7633_1, Ecto_sp6_S_contig269_8098_1, Ecto_sp6_S_contig31_9551_1, Ecto_sp6_S_contig309_9353_1, Ecto_sp6_S_contig36_10607_1, Ecto_sp6_S_contig13_2874_1